Arginine degradation in Homo sapiens
Subsystem of S1SBMLmodel (Benjamin-Reyes-S/MitoCore-curation-workflow), a genome-scale metabolic model of Homo sapiens. It holds 10 reactions and 8 genes.

1. ARGDCm L-Arginine --> Agmatine + CO2, EC 4.1.1.19
   H [mitochondrion] + L-Arginine [mitochondrion] + 0.00514198 prot_pool pseudometabolite for unmeasured proteins [autoPACMEN] → CO2 [mitochondrion] + Agmatine [mitochondrion]
   Genes: AZIN2

2. AGMTm Agmatine + H2O --> Putrescine + Urea, EC 3.5.3.11
   H2O [mitochondrion] + Agmatine [mitochondrion] + 0.00690047 prot_pool pseudometabolite for unmeasured proteins [autoPACMEN] → Putrescine [mitochondrion] + Urea [mitochondrion]
   Genes: AGMAT

3. PTRCAT1m MitoCore Acetyl-CoA + Putrescine --> CoA + N-Acetylputrescine, EC 2.3.1.57
   Acetyl-CoA [mitochondrion] + Putrescine [mitochondrion] + 0.00870128 prot_pool pseudometabolite for unmeasured proteins [autoPACMEN] → H [mitochondrion] + CoA [mitochondrion] + N-Acetylputrescine [mitochondrion]
   Genes: SAT2

4. APRTO2m MitoCore N-Acetylputrescine + H2O + Oxygen --> N4-Acetylaminobutanal + Ammonia + Hydrogen peroxide, EC 1.4.3.4
   H2O [mitochondrion] + Oxygen [mitochondrion] + N-Acetylputrescine [mitochondrion] + 0.000241861 Pseudo-metabolite of protein ENSG00000069535 [sMOMENT] + 0.0142125 prot_pool pseudometabolite for unmeasured proteins [autoPACMEN] → Hydrogen peroxide [mitochondrion] + Ammonia [mitochondrion] + N4-Acetylaminobutanal [mitochondrion]
   Genes: MAOB

5. NABTNOm N4-Acetylaminobutanal + NAD+ + H2O --> 4-Acetamidobutanoate + NADH + H+, EC 1.2.1.3
   H2O [mitochondrion] + NAD [mitochondrion] + N4-Acetylaminobutanal [mitochondrion] + 6.53595e-05 Pseudo-metabolite of protein ENSG00000137124 [sMOMENT] + 0.00374176 prot_pool pseudometabolite for unmeasured proteins [autoPACMEN] → 2 H [mitochondrion] + NADH [mitochondrion] + 4-Acetamidobutanoate [mitochondrion] + arm reaction metabolite for splitting of NABTNOm [sMOMENT]
   Genes: ALDH1B1

6. 4aabutn MitoCore 4-Acetamidobutanoate + H2O --> 4-Aminobutanoate + Acetate, EC 3.5.1.63
   H2O + 4-Acetamidobutanoate → 4-Aminobutanoate + Acetate  (mitochondrion)
   Genes: unknown gene

7. NABTNOm N4-Acetylaminobutanal + NAD+ + H2O --> 4-Acetamidobutanoate + NADH + H+, EC 1.2.1.3
   H2O [mitochondrion] + NAD [mitochondrion] + N4-Acetylaminobutanal [mitochondrion] + 6.53595e-05 Pseudo-metabolite of protein ENSG00000072210 [sMOMENT] + 0.00358484 prot_pool pseudometabolite for unmeasured proteins [autoPACMEN] → 2 H [mitochondrion] + NADH [mitochondrion] + 4-Acetamidobutanoate [mitochondrion] + arm reaction metabolite for splitting of NABTNOm [sMOMENT]
   Genes: ALDH3A2

8. NABTNOm N4-Acetylaminobutanal + NAD+ + H2O --> 4-Acetamidobutanoate + NADH + H+, EC 1.2.1.3
   H2O [mitochondrion] + NAD [mitochondrion] + N4-Acetylaminobutanal [mitochondrion] + 6.53595e-05 Pseudo-metabolite of protein ENSG00000164904 [sMOMENT] + 0.00382268 prot_pool pseudometabolite for unmeasured proteins [autoPACMEN] → 2 H [mitochondrion] + NADH [mitochondrion] + 4-Acetamidobutanoate [mitochondrion] + arm reaction metabolite for splitting of NABTNOm [sMOMENT]
   Genes: ALDH7A1

9. NABTNOm N4-Acetylaminobutanal + NAD+ + H2O --> 4-Acetamidobutanoate + NADH + H+, EC 1.2.1.3
   H2O [mitochondrion] + NAD [mitochondrion] + N4-Acetylaminobutanal [mitochondrion] + 6.53595e-05 Pseudo-metabolite of protein ENSG00000143149 [sMOMENT] + 0.00351647 prot_pool pseudometabolite for unmeasured proteins [autoPACMEN] → 2 H [mitochondrion] + NADH [mitochondrion] + 4-Acetamidobutanoate [mitochondrion] + arm reaction metabolite for splitting of NABTNOm [sMOMENT]
   Genes: ALDH9A1

10. AGMTm Agmatine + H2O --> Putrescine + Urea, EC 3.5.3.11
   Putrescine [mitochondrion] + Urea [mitochondrion] + 0.00690047 prot_pool pseudometabolite for unmeasured proteins [autoPACMEN] → H2O [mitochondrion] + Agmatine [mitochondrion]
   Genes: AGMAT